# Lipopolysaccharide biosynthesis - Shewanella sp. MR-7
KEGG pathway shm00540
Organism: Shewanella sp. MR-7 (Prokaryotes > Bacteria > other Gammaproteobacteria > Shewanella)
Projected from a reference pathway through KEGG orthologs, so not all of it need apply to this organism.
Only part of this genome's gene assignments is listed here.
Class: Metabolism > Glycan biosynthesis and metabolism

Lipopolysaccharide (LPS) is the major component of the outer membrane of Gram-negative bacteria consisting of three domains: a hydrophobic anchor called lipid A, a non-repeating core oligosaccharide (OS) and a repetitive glycan polymer called O-antigen or O-polysaccharide (O-PS). The enzymes for the biosynthesis of lipid A are well conserved among Gram-negative bacterial species. The core OS connecting lipid A with O-antigen is divided into inner and outer parts. Five core types, K-12 and R1-R4, are identified in Escherichia coli, with the common inner part composed of Kdo (ketodeoxyoctulosonic acid) and Hep (heptose) residues and the outer part made of various sugar residues. O-antigen is the most variable part used for serotyping of pathogenic Escherichia coli, where about 170 types are known. All three domains are involved in toxicity, pathogenicity, antimicrobial resistance and other activities.

KDO2-lipid A biosynthesis, Raetz pathway, LpxL-LpxM type (module M00060, complete in this genome)
Step 1: UDP-N-acetyl-alpha-D-glucosamine => UDP-3-O-(3-hydroxytetradecanoyl)-N-acetylglucosamine. (3R)-3-Hydroxytetradecanoyl-[acyl-carrier protein] + UDP-N-acetyl-alpha-D-glucosamine <=> Acyl-carrier protein + UDP-3-O-(3-hydroxytetradecanoyl)-N-acetylglucosamine (R04567, EC 2.3.1.129). Catalysed by UDP-N-acetylglucosamine acyltransferase: Shewmr7_2696.
Step 2: UDP-3-O-(3-hydroxytetradecanoyl)-N-acetylglucosamine => UDP-3-O-(3-hydroxytetradecanoyl)-D-glucosamine. UDP-3-O-(3-hydroxytetradecanoyl)-N-acetylglucosamine + H2O <=> UDP-3-O-(3-hydroxytetradecanoyl)-D-glucosamine + Acetate (R04587, EC 3.5.1.108). Catalysed by UDP-3-O-[3-hydroxymyristoyl] N-acetylglucosamine deacetylase: Shewmr7_0391.
Step 3: UDP-3-O-(3-hydroxytetradecanoyl)-D-glucosamine => UDP-2,3-bis(3-hydroxytetradecanoyl)glucosamine. UDP-3-O-(3-hydroxytetradecanoyl)-D-glucosamine + (3R)-3-Hydroxytetradecanoyl-[acyl-carrier protein] <=> UDP-2,3-bis(3-hydroxytetradecanoyl)glucosamine + Acyl-carrier protein (R04550, EC 2.3.1.191). Catalysed by UDP-3-O-[3-hydroxymyristoyl] glucosamine N-acyltransferase: Shewmr7_2698.
Step 4: UDP-2,3-bis(3-hydroxytetradecanoyl)glucosamine => Lipid X. UDP-2,3-bis(3-hydroxytetradecanoyl)glucosamine + H2O <=> UMP + Lipid X (R04549, EC 3.6.1.54). Catalysed by UDP-2,3-diacylglucosamine hydrolase: Shewmr7_2568.
Step 5: UDP-2,3-bis(3-hydroxytetradecanoyl)glucosamine + Lipid X => Lipid A disaccharide. UDP-2,3-bis(3-hydroxytetradecanoyl)glucosamine + Lipid X <=> UDP + Lipid A disaccharide (R04606, EC 2.4.1.182). Catalysed by lipid-A-disaccharide synthase: Shewmr7_2695.
Step 6: Lipid A disaccharide => 2,3,2'3'-Tetrakis(3-hydroxytetradecanoyl)-D-glucosaminyl-1,6-beta-D-glucosamine 1,4'-bisphosphate. ATP + Lipid A disaccharide <=> ADP + 2,3,2'3'-Tetrakis(3-hydroxytetradecanoyl)-D-glucosaminyl-1,6-beta-D-glucosamine 1,4'-bisphosphate (R04657, EC 2.7.1.130). Catalysed by tetraacyldisaccharide 4'-kinase: Shewmr7_2491.
Step 7: 2,3,2'3'-Tetrakis(3-hydroxytetradecanoyl)-D-glucosaminyl-1,6-beta-D-glucosamine 1,4'-bisphosphate => 3-Deoxy-D-manno-octulosonyl-lipid IV(A). 2,3,2'3'-Tetrakis(3-hydroxytetradecanoyl)-D-glucosaminyl-1,6-beta-D-glucosamine 1,4'-bisphosphate + CMP-3-deoxy-D-manno-octulosonate <=> 3-Deoxy-D-manno-octulosonyl-lipid IV(A) + CMP (R04658, EC 2.4.99.12). Catalysed by 3-deoxy-D-manno-octulosonic-acid transferase: Shewmr7_3990.
Step 8: 3-Deoxy-D-manno-octulosonyl-lipid IV(A) => KDO2-lipid IVA. 3-Deoxy-D-manno-octulosonyl-lipid IV(A) + CMP-3-deoxy-D-manno-octulosonate <=> KDO2-lipid IVA + CMP (R05074, EC 2.4.99.13). Catalysed by 3-deoxy-D-manno-octulosonic-acid transferase: Shewmr7_3990.
Step 9: KDO2-lipid IVA => Lauroyl-KDO2-lipid IV(A). Dodecanoyl-[acyl-carrier protein] + KDO2-lipid IVA <=> Lauroyl-KDO2-lipid IV(A) + Acyl-carrier protein (R05146, EC 2.3.1.241). Catalysed by Kdo2-lipid IVA lauroyltransferase/acyltransferase: Shewmr7_0885.
Step 10: Lauroyl-KDO2-lipid IV(A) => KDO2-lipid A. Tetradecanoyl-[acp] + Lauroyl-KDO2-lipid IV(A) <=> KDO2-lipid A + Acyl-carrier protein (R05075, EC 2.3.1.243). Catalysed by lauroyl-Kdo2-lipid IVA myristoyltransferase: Shewmr7_2166.

Further reactions
- 1-Dephospho-KDO2-lipid A => 1-PEtN-KDO2-lipid A. Phosphatidylethanolamine + 1-Dephospho-KDO2-lipid A <=> Diacylglycerol + 1-PEtN-KDO2-lipid A (R12202, EC 2.7.8.43). Catalysed by lipid A ethanolaminephosphotransferase: Shewmr7_1871.
- 3-Deoxy-D-manno-octulosonyl-lipid IV(A) => 4-O-Phospho-alpha-Kdo-(2->6)-lipid IVA. 3-Deoxy-D-manno-octulosonyl-lipid IV(A) + ATP <=> 4-O-Phospho-alpha-Kdo-(2->6)-lipid IVA + ADP (R09767, EC 2.7.1.166). Catalysed by 3-deoxy-D-manno-octulosonic acid kinase: Shewmr7_3989.
- (9Z)-Hexadec-9-enoyl-KDO2-lipid IV(A) => Palmitoleoyl-myristoyl-KDO2-lipid A. Tetradecanoyl-[acp] + (9Z)-Hexadec-9-enoyl-KDO2-lipid IV(A) <=> Palmitoleoyl-myristoyl-KDO2-lipid A + Acyl-carrier protein (R12197, EC 2.3.1.243). Catalysed by lauroyl-Kdo2-lipid IVA myristoyltransferase: Shewmr7_2166.
- KDO2-lipid A => KDO2-lipid A 1-(2-aminoethyl diphosphate). Phosphatidylethanolamine + KDO2-lipid A <=> Diacylglycerol + KDO2-lipid A 1-(2-aminoethyl diphosphate) (R11555, EC 2.7.8.43). Catalysed by lipid A ethanolaminephosphotransferase: Shewmr7_1871.
- KDO2-lipid A 1-(2-aminoethyl diphosphate) => KDO2-lipid A 1,4'-bis(2-aminoethyl diphosphate). Phosphatidylethanolamine + KDO2-lipid A 1-(2-aminoethyl diphosphate) <=> Diacylglycerol + KDO2-lipid A 1,4'-bis(2-aminoethyl diphosphate) (R11557, EC 2.7.8.43). Catalysed by lipid A ethanolaminephosphotransferase: Shewmr7_1871.
- Octadecanoyl-[acyl-carrier protein] + H. pylori KDO2-lipid IVA <=> Stearoyl-KDO2-lipid IVA + Acyl-carrier protein (R12193, EC 2.3.1.-). Catalysed by Kdo2-lipid IVA lauroyltransferase/acyltransferase: Shewmr7_0885.
- 3-Deoxy-D-manno-octulosonyl-lipid IV(A) + CMP-3-deoxy-D-manno-octulosonate <=> Di[3-deoxy-D-manno-octulosonyl]-lipid IV(A) + CMP (R06285, EC 2.4.99.13). Catalysed by 3-deoxy-D-manno-octulosonic-acid transferase: Shewmr7_3990.

Modules complete in this genome
- KDO2-lipid A biosynthesis, Raetz pathway, LpxL-LpxM type (M00060)
